Smeli (uditakankananonononono/mega27-02-virtual-cell): Propanoate metabolism
Organism: Sinorhizobium meliloti 1021
8 reactions and 7 genes.
The model file names no subsystems; reactions are grouped by the subsystem or pathway that their identifiers have in BiGG, VMH, KEGG or MetaCyc, so a group may be only a fragment of its pathway.

1. Acetoacetyl-CoA:acetate CoA-transferase (AACOAT), EC 6.2.1.16
   Acetoacetate + ATP + Coenzyme A → Acetoacetyl-CoA + AMP + Diphosphate  (cytosol)
   Genes: SMc00774

2. Acetyl-CoA synthase (propionate) (ACS2), EC 6.2.1.17
   ATP + Coenzyme A + Propionate (n-C3:0) → AMP + Propanoyl-CoA + Diphosphate  (cytosol)
   Genes: SMc04095

3. PACPT_1
   Coenzyme A + Propionyladenylate ⇌ AMP + Propanoyl-CoA  (cytosol)
   Genes: SMc00741 or SMc04093

4. APAT_1
   ATP + Propionate (n-C3:0) ⇌ Propionyladenylate + Diphosphate  (cytosol)
   Genes: SMc00741 or SMc04093

5. (S)-Methylmalonate semialdehyde:NAD+ oxidoreductase (CoA-propanoylating) (MMTSAO), EC 1.2.1.27
   Coenzyme A + (S)-Methylmalonate semialdehyde + Nicotinamide adenine dinucleotide → CO2 + Nicotinamide adenine dinucleotide - reduced + Propanoyl-CoA  (cytosol)

6. 3-oxopropionyl-CoA:NAD+ oxidoreductase (OCDOR)
   H+ + Malonyl CoA + Nicotinamide adenine dinucleotide phosphate - reduced → 3-oxopropionyl-CoA + H2O + Nicotinamide adenine dinucleotide phosphate  (cytosol)

7. 3-hydroxypropionyl-CoA:NADP+ oxidoreductase (HPCOR), EC 1.1.1.-
   3-oxopropionyl-CoA + 2 H+ + Nicotinamide adenine dinucleotide phosphate - reduced → 3-Hydroxypropionyl-CoA + Nicotinamide adenine dinucleotide phosphate  (cytosol)

8. 3-Hydroxypropionyl-CoA hydro-lyase (HPHL), EC 4.2.1.116, 4.2.1.17
   3-Hydroxypropionyl-CoA ⇌ H2O + Propenoyl-CoA  (cytosol)
   Genes: SM_b21633 or SMc00976 or SMc01153

Genes: SMc00774, SMc04095, SMc00741, SMc04093, SM_b21633, SMc00976, SMc01153